Nucleotide Salvage Pathway in an organism or community that the file does not name
Subsystem of NT5074 (franciscozorrilla/melanie_screen_GEMs), a genome-scale metabolic model of an organism or community that the file does not name. It holds 108 reactions and 46 genes.
The model file names no subsystems; reactions are grouped by the subsystem or pathway that their identifiers have in BiGG, VMH, KEGG or MetaCyc, so a group may be only a fragment of its pathway.

- 2',3'-Cyclic CMP + H2O -> 3'-cmp + H+ in the periplasm. 2',3'-cyclic-nucleotide phosphodiesterase (CMP) (periplasm) (EC 3.1.4.16), encoded by NZ_CP050956_1_141.
- 3'-cmp + H2O -> Cytidine + Phosphate in the periplasm. 3'-nucleotidase (CMP) (periplasm) (EC 3.1.3.6), encoded by NZ_CP050956_1_141.
- 2',3'-Cyclic AMP + H2O -> 3'-AMP + H+ in the periplasm. 2',3'-cyclic-nucleotide phosphodiesterase (AMP) (periplasm) (EC 3.1.4.16), encoded by NZ_CP050956_1_141.
- 3'-AMP + H2O -> Adenosine + Phosphate in the periplasm. 3'-nucleotidase (AMP) (periplasm) (EC 3.1.3.6), encoded by NZ_CP050956_1_141.
- 2',3'-Cyclic GMP + H2O -> 3'-GMP + H+ in the periplasm. 2',3'-cyclic-nucleotide phosphodiesterase (GMP) (periplasm) (EC 3.1.4.16), encoded by NZ_CP050956_1_141.
- 3'-GMP + H2O -> Guanosine + Phosphate in the periplasm. 3'-nucleotidase (GMP) (periplasm) (EC 3.1.3.6), encoded by NZ_CP050956_1_141.
- AMP + ATP <-> 2 ADP in the cytosol. Adenylate kinase (EC 2.7.4.3), encoded by NZ_CP050956_1_246.
- AMP + GTP <-> ADP + GDP in the cytosol. Adentylate kinase (GTP) (EC 2.7.4.4), encoded by NZ_CP050956_1_246 or NZ_CP050956_1_2680.
- ATP -> CAMP + Diphosphate in the cytosol. Adenylate cyclase (EC 4.6.1.1), encoded by NZ_CP050956_1_3494.
- CAMP + H2O -> AMP + H+ in the cytosol. 3',5'-cyclic-nucleotide phosphodiesterase (EC 3.1.4.53), no gene assigned.
- AMP + H2O -> Adenine + Alpha-D-Ribose 5-phosphate in the cytosol. AMP nucleosidase (EC 3.2.2.4), encoded by NZ_CP050956_1_3572.
- Adenine + H+ + H2O -> Hypoxanthine + Ammonium in the cytosol. Adenine deaminase (EC 3.5.4.2), encoded by NZ_CP050956_1_1438.
- Hypoxanthine + 5-Phospho-alpha-D-ribose 1-diphosphate -> IMP + Diphosphate in the cytosol. Hypoxanthine phosphoribosyltransferase (Hypoxanthine) (EC 2.4.2.8), encoded by NZ_CP050956_1_247.
- H2O + IMP -> Inosine + Phosphate in the cytosol. 5'-nucleotidase (IMP) (EC 3.1.3.5), encoded by NZ_CP050956_1_1105.
- Inosine + Phosphate <-> Hypoxanthine + Alpha-D-Ribose 1-phosphate in the cytosol. Purine-nucleoside phosphorylase (Inosine) (EC 2.4.2.15), encoded by NZ_CP050956_1_3544.
- Deoxyinosine + Phosphate <-> 2-Deoxy-D-ribose 1-phosphate + Hypoxanthine in the cytosol. Purine-nucleoside phosphorylase (Deoxyinosine) (EC 2.4.2.4), encoded by NZ_CP050956_1_3544.
- Deoxyuridine + Phosphate <-> 2-Deoxy-D-ribose 1-phosphate + Uracil in the cytosol. Deoxyuridine phosphorylase (EC 2.4.2.4), encoded by NZ_CP050956_1_3544.
- Deoxyadenosine + Phosphate <-> 2-Deoxy-D-ribose 1-phosphate + Adenine in the cytosol. Purine-nucleoside phosphorylase (Deoxyadenosine) (EC 2.4.2.1), encoded by NZ_CP050956_1_3544.
- Deoxyguanosine + Phosphate <-> 2-Deoxy-D-ribose 1-phosphate + Guanine in the cytosol. Purine-nucleoside phosphorylase (Deoxyguanosine) (EC 2.4.2.4), encoded by NZ_CP050956_1_3544.
- Guanine + H+ + H2O -> Ammonium + Xanthine in the cytosol. Guanine deaminase (EC 3.5.4.3), encoded by NZ_CP050956_1_3584.
- Phosphate + Xanthosine <-> Alpha-D-Ribose 1-phosphate + Xanthine in the cytosol. Purine-nucleoside phosphorylase (Xanthosine) (EC 2.4.2.1), encoded by NZ_CP050956_1_3544.
- Adenosine + Phosphate <-> Adenine + Alpha-D-Ribose 1-phosphate in the cytosol. Purine-nucleoside phosphorylase (Adenosine) (EC 2.4.2.1), encoded by NZ_CP050956_1_3544.
- Adenine + 5-Phospho-alpha-D-ribose 1-diphosphate -> AMP + Diphosphate in the cytosol. Adenine phosphoribosyltransferase (EC 2.4.2.8), encoded by NZ_CP050956_1_247.
- Guanosine + Phosphate <-> Guanine + Alpha-D-Ribose 1-phosphate in the cytosol. Purine-nucleoside phosphorylase (Guanosine) (EC 2.4.2.15), encoded by NZ_CP050956_1_3544.
- Guanine + 5-Phospho-alpha-D-ribose 1-diphosphate -> GMP + Diphosphate in the cytosol. Guanine phosphoribosyltransferase (EC 2.4.2.8), encoded by NZ_CP050956_1_247.
- ATP + GMP <-> ADP + GDP in the cytosol. Guanylate kinase (GMP:ATP) (EC 2.7.4.8), encoded by NZ_CP050956_1_2680.
- GMP + H2O -> Guanosine + Phosphate in the cytosol. 5'-nucleotidase (GMP) (EC 3.1.3.5), encoded by NZ_CP050956_1_1105 or NZ_CP050956_1_141.
- Phosphate + Uridine <-> Alpha-D-Ribose 1-phosphate + Uracil in the cytosol. Pyrimidine-nucleoside phosphorylase (uracil) (EC 2.4.2.3), encoded by NZ_CP050956_1_497.
- 5,6-dihydrouracil + NAD+ <-> H+ + NADH + Uracil in the cytosol. Dihydrouracil dehydrogenase (NAD) (EC 1.3.1.1), encoded by NZ_CP050956_1_3640.
- 5-Phospho-alpha-D-ribose 1-diphosphate + Uracil -> Diphosphate + UMP in the cytosol. Uracil phosphoribosyltransferase (EC 2.4.2.9), encoded by NZ_CP050956_1_3620.
- H2O + UMP -> Phosphate + Uridine in the cytosol. 5'-nucleotidase (UMP) (EC 3.1.3.5), encoded by NZ_CP050956_1_1105 or NZ_CP050956_1_141 or NZ_CP050956_1_993.
- ATP + Uridine -> ADP + H+ + UMP in the cytosol. Uridine kinase  ATPUridine (EC 2.7.1.48), encoded by NZ_CP050956_1_1636 or NZ_CP050956_1_3313.
- ATP + UMP <-> ADP + UDP in the cytosol. UMP kinase (EC 2.7.4.4), encoded by NZ_CP050956_1_1876 or NZ_CP050956_1_2254.
- GTP + Uridine -> GDP + H+ + UMP in the cytosol. Uridine kinase (GTP:Uridine) (EC 2.7.1.48), encoded by NZ_CP050956_1_1636 or NZ_CP050956_1_3313.
- 5-Phospho-alpha-D-ribose 1-diphosphate + Xanthine -> Diphosphate + Xanthosine 5'-phosphate in the cytosol. Xanthine phosphoribosyltransferase (EC 2.4.2.8), encoded by NZ_CP050956_1_247 or NZ_CP050956_1_4002.
- H2O + Xanthosine 5'-phosphate -> Phosphate + Xanthosine in the cytosol. 5'-nucleotidase (XMP) (EC 3.1.3.5), encoded by NZ_CP050956_1_1105 or NZ_CP050956_1_141.
- 2 ATP + H+ -> P1,P4-Bis(5'-adenosyl) tetraphosphate + Diphosphate in the cytosol. Ap4A synthetase (EC 2.7.7), encoded by NZ_CP050956_1_2670.
- P1,P4-Bis(5'-adenosyl) tetraphosphate + H2O -> 2 ADP + 2 H+ in the cytosol. Ap4A hydrolase (EC 3.6.1.41), no gene assigned.
- ATP + H+ + H2O -> ITP + Ammonium in the cytosol. ATP amine hydrolysis (spontaneous) (EC 3.5.4.18), spontaneous (no gene).
- AMP + ITP <-> ADP + IDP in the cytosol. Adentylate kinase (ITP), encoded by NZ_CP050956_1_246.
- H2O + ITP -> H+ + IDP + Phosphate in the cytosol. Nucleoside-triphosphatase (ITP) (EC 3.6.1.5), encoded by NZ_CP050956_1_1882.
- H2O + ITP -> H+ + IMP + Diphosphate in the cytosol. Nucleoside triphosphate pyrophosphorylase (itp) (EC 3.6.1.8), encoded by NZ_CP050956_1_1474 or NZ_CP050956_1_2307.
- Cytosine + H+ + H2O -> Ammonium + Uracil in the cytosol. Cytosine deaminase (EC 3.5.4.1), encoded by NZ_CP050956_1_1035.
- ATP + CMP <-> ADP + CDP in the cytosol. Cytidylate kinase (CMP) (EC 2.7.4.25), encoded by NZ_CP050956_1_2254.
- ATP + CDP <-> ADP + CTP in the cytosol. Nucleoside-diphosphate kinase (ATP:CDP) (EC 2.7.4.6), encoded by NZ_CP050956_1_4148.
- CTP + H2O -> CDP + H+ + Phosphate in the cytosol. Nucleoside-triphosphatase (CTP) (EC 3.6.1.5), encoded by NZ_CP050956_1_1882.
- CDP + Reduced thioredoxin -> DCDP + H2O + Oxidized thioredoxin in the cytosol. Ribonucleoside-diphosphate reductase (CDP) (EC 1.17.4.1), encoded by NZ_CP050956_1_2002 or NZ_CP050956_1_2515 or NZ_CP050956_1_2978.
- ATP + DCMP <-> ADP + DCDP in the cytosol. Cytidylate kinase (dCMP) (EC 2.7.4.25), encoded by NZ_CP050956_1_2254.
- ATP + DCDP <-> ADP + DCTP in the cytosol. Nucleoside-diphosphate kinase (ATP:dCDP) (EC 2.7.4.6), encoded by NZ_CP050956_1_4148.
- DCTP + H2O -> DCMP + H+ + Diphosphate in the cytosol. Nucleoside triphosphate pyrophosphorylase (dctp) (EC 3.6.1.65), encoded by NZ_CP050956_1_2307.
- DCMP + H2O -> Deoxycytidine + Phosphate in the cytosol. 5'-nucleotidase (dCMP) (EC 3.1.3.89), encoded by NZ_CP050956_1_1105 or NZ_CP050956_1_141.
- Deoxycytidine + H+ + H2O -> Deoxyuridine + Ammonium in the cytosol. Deoxycytidine deaminase (EC 3.5.4.5), encoded by NZ_CP050956_1_481.
- ATP + Deoxyuridine -> ADP + DUMP + H+ in the cytosol. Deoxyuridine kinase (ATP:Deoxyuridine) (EC 2.7.1.21), encoded by NZ_CP050956_1_3247.
- DUMP + H2O -> Deoxyuridine + Phosphate in the cytosol. 5'-nucleotidase (dUMP) (EC 3.1.3.89), encoded by NZ_CP050956_1_1105 or NZ_CP050956_1_141 or NZ_CP050956_1_993.
- DUMP + 5,10-Methylenetetrahydrofolate -> 7,8-Dihydrofolate + DTMP in the cytosol. Thymidylate synthase (EC 2.1.1.45), encoded by NZ_CP050956_1_2264.
- ATP + DTMP <-> ADP + DTDP in the cytosol. DTMP kinase (EC 2.7.4.9), no gene assigned.
- ATP + DTDP <-> ADP + DTTP in the cytosol. Nucleoside-diphosphate kinase (ATP:dTDP) (EC 2.7.4.6), encoded by NZ_CP050956_1_4148.
- DTTP + H2O -> DTMP + H+ + Diphosphate in the cytosol. Nucleoside triphosphate pyrophosphorylase (dttp) (EC 3.6.1.19), encoded by NZ_CP050956_1_2307.
- DTMP + H2O -> Phosphate + Thymidine in the cytosol. 5'-nucleotidase (dTMP) (EC 3.1.3.89), encoded by NZ_CP050956_1_1105 or NZ_CP050956_1_141 or NZ_CP050956_1_993.
- ATP + Thymidine -> ADP + DTMP + H+ in the cytosol. Thymidine kinase (ATP:thymidine) (EC 2.7.1.21), encoded by NZ_CP050956_1_3247.
- ATP + DUMP <-> ADP + DUDP in the cytosol. Uridylate kinase (dUMP) (EC 2.7.4.9), encoded by NZ_CP050956_1_1876 or NZ_CP050956_1_2254.
- ATP + DUDP <-> ADP + DUTP in the cytosol. Nucleoside-diphosphate kinase (ATP:dUDP) (EC 2.7.4.6), encoded by NZ_CP050956_1_4148.
- DUTP + H2O -> DUMP + H+ + Diphosphate in the cytosol. DUTP diphosphatase (EC 3.6.1.23), encoded by NZ_CP050956_1_1657 or NZ_CP050956_1_2307.
- CTP + H2O -> CMP + H+ + Diphosphate in the cytosol. Nucleoside triphosphate pyrophosphorylase (ctp) (EC 3.6.1.8), encoded by NZ_CP050956_1_2307.
- CTP + Reduced thioredoxin -> DCTP + H2O + Oxidized thioredoxin in the cytosol. Ribonucleoside triphosphate reductase  CTP (EC 1.17.4.2), encoded by NZ_CP050956_1_1913.
- CTP + Flavodoxin (reduced) - obsolete -> DCTP + H2O + Flavodoxin (oxidized) - obsolete in the cytosol. Ribonucleoside-triphosphate reductase (CTP) (flavodoxin), encoded by NZ_CP050956_1_1910 or NZ_CP050956_1_1912 or (NZ_CP050956_1_1910 and NZ_CP050956_1_1912).
- CTP + 2 Flavodoxin reduced + 2 H+ -> DCTP + 2 Flavodoxin semi oxidized + H2O in the cytosol. Ribonucleoside-triphosphate reductase (CTP) (flavodoxin), encoded by NZ_CP050956_1_1910 or NZ_CP050956_1_1912 or (NZ_CP050956_1_1910 and NZ_CP050956_1_1912).
- 2 GTP -> 2 Diphosphate + Cyclic diguanosine monophosphate in the cytosol. Diguanylate cyclase, encoded by NZ_CP050956_1_1154 or NZ_CP050956_1_2015 or NZ_CP050956_1_299 or NZ_CP050956_1_3514 or NZ_CP050956_1_3877 or NZ_CP050956_1_3985.
- GTP + H+ + H2O -> Ammonium + XTP in the cytosol. GTP amine hydrolysis (spontaneous), spontaneous (no gene).
- H2O + XTP -> H+ + Diphosphate + Xanthosine 5'-phosphate in the cytosol. Nucleoside triphosphate pyrophosphorylase (xtp) (EC 3.6.1.66), encoded by NZ_CP050956_1_1474.
- H2O + 5-Phosphoguanylyl(3->5)guanosine -> 2 GMP + H+ in the cytosol. Linear diguanylate phosphodiesterase, no gene assigned.
- ATP + GDP <-> ADP + GTP in the cytosol. Nucleoside-diphosphate kinase (ATP:GDP) (EC 2.7.4.6), encoded by NZ_CP050956_1_4148.
- ATP + UDP <-> ADP + UTP in the cytosol. Nucleoside-diphosphate kinase (ATP:UDP) (EC 2.7.4.6), encoded by NZ_CP050956_1_4148.
- H2O + UTP -> H+ + Diphosphate + UMP in the cytosol. Nucleoside triphosphate pyrophosphorylase (utp) (EC 3.6.1.8), encoded by NZ_CP050956_1_2307.
- Reduced thioredoxin + UTP -> DUTP + H2O + Oxidized thioredoxin in the cytosol. Ribonucleoside triphosphate reductase  UTP (EC 1.17.4.2), encoded by NZ_CP050956_1_1913.
- UTP + Flavodoxin (reduced) - obsolete -> DUTP + H2O + Flavodoxin (oxidized) - obsolete in the cytosol. Ribonucleoside-triphosphate reductase (UTP) (flavodoxin), encoded by NZ_CP050956_1_1910 or NZ_CP050956_1_1912 or (NZ_CP050956_1_1910 and NZ_CP050956_1_1912).
- 2 Flavodoxin reduced + 2 H+ + UTP -> DUTP + 2 Flavodoxin semi oxidized + H2O in the cytosol. Ribonucleoside-triphosphate reductase (UTP) (flavodoxin), encoded by NZ_CP050956_1_1910 or NZ_CP050956_1_1912 or (NZ_CP050956_1_1910 and NZ_CP050956_1_1912).
- ATP + H+ + Nicotinate D-ribonucleotide <-> Deamino-NAD+ + Diphosphate in the cytosol. Nicotinate-nucleotide adenylyltransferase (EC 2.7.7.18), encoded by NZ_CP050956_1_2678.
- CMP + H2O -> Cytidine + Phosphate in the cytosol. 5'-nucleotidase (CMP) (EC 3.1.3.91), encoded by NZ_CP050956_1_1105 or NZ_CP050956_1_141.
- Cytidine + H+ + H2O -> Ammonium + Uridine in the cytosol. Cytidine deaminase (EC 3.5.4.5), encoded by NZ_CP050956_1_481.
- ATP + Cytidine -> ADP + CMP + H+ in the cytosol. ATP:cytidine 5'-phosphotransferase (EC 2.7.1.48), encoded by NZ_CP050956_1_3313.
- Cytidine + GTP -> CMP + GDP + H+ in the cytosol. Cytidine kinase (GTP) (EC 2.7.1.48), encoded by NZ_CP050956_1_1636 or NZ_CP050956_1_3313.
- AMP + H2O -> Adenosine + Phosphate in the cytosol. 5'-nucleotidase (AMP) (EC 3.1.3.5), encoded by NZ_CP050956_1_1105 or NZ_CP050956_1_141.
- Adenosine + ATP -> ADP + AMP + H+ in the cytosol. Adenosine kinase (EC 2.7.1.74), encoded by NZ_CP050956_1_1866 or NZ_CP050956_1_2182 or NZ_CP050956_1_246.
- GTP + H2O -> GDP + H+ + Phosphate in the cytosol. Nucleoside-triphosphatase (GTP) (EC 3.6.5.6), encoded by NZ_CP050956_1_1882.
- GTP + H2O -> GMP + H+ + Diphosphate in the cytosol. Nucleoside triphosphate pyrophosphorylase (gtp) (EC 3.6.1.8), encoded by NZ_CP050956_1_2307.
- ATP + H2O -> AMP + H+ + Diphosphate in the cytosol. Nucleoside triphosphate pyrophosphorylase (atp) (EC 3.6.1.8), encoded by NZ_CP050956_1_2307.
- ADP + Reduced thioredoxin -> DADP + H2O + Oxidized thioredoxin in the cytosol. Ribonucleoside-diphosphate reductase (ADP) (EC 1.17.4.1), encoded by NZ_CP050956_1_2002 or NZ_CP050956_1_2515 or NZ_CP050956_1_2978.
- ATP + DAMP <-> ADP + DADP in the cytosol. Deoxyadenylate kinase (EC 2.7.4.3), encoded by NZ_CP050956_1_246 or NZ_CP050956_1_436.
- ATP + DADP <-> ADP + DATP in the cytosol. Nucleoside-diphosphate kinase (ATP:dADP) (EC 2.7.4.6), encoded by NZ_CP050956_1_4148.
- DATP + H+ + H2O -> DITP + Ammonium in the cytosol. DATP amine hydrolysis (spontaneous), spontaneous (no gene).
- DITP + H2O -> DIMP + H+ + Diphosphate in the cytosol. Nucleoside triphosphate pyrophosphorylase (ditp) (EC 3.6.1.66), encoded by NZ_CP050956_1_1474 or NZ_CP050956_1_2307.
- DIMP + H2O -> Deoxyinosine + Phosphate in the cytosol. 5'-nucleotidase (dIMP), encoded by NZ_CP050956_1_1105.
- DATP + H2O -> DAMP + H+ + Diphosphate in the cytosol. Nucleoside triphosphate pyrophosphorylase (datp) (EC 3.6.1.19), encoded by NZ_CP050956_1_2307.
- DAMP + H2O -> Deoxyadenosine + Phosphate in the cytosol. 5'-nucleotidase (dAMP) (EC 3.1.3.89), encoded by NZ_CP050956_1_1105 or NZ_CP050956_1_141.
- GDP + Reduced thioredoxin -> DGDP + H2O + Oxidized thioredoxin in the cytosol. Ribonucleoside-diphosphate reductase (GDP) (EC 1.17.4.1), encoded by NZ_CP050956_1_2002 or NZ_CP050956_1_2515 or NZ_CP050956_1_2978.
- ATP + DGMP <-> ADP + DGDP in the cytosol. Deoxyguanylate kinase (dGMP:ATP) (EC 2.7.4.8), encoded by NZ_CP050956_1_2680.
- ATP + DGDP <-> ADP + DGTP in the cytosol. Nucleoside-diphosphate kinase (ATP:dGDP) (EC 2.7.4.6), encoded by NZ_CP050956_1_4148.
- DGTP + H2O -> DGMP + H+ + Diphosphate in the cytosol. Nucleoside triphosphate pyrophosphorylase (dgtp) (EC 3.6.1.19), encoded by NZ_CP050956_1_2307.
- DGMP + H2O -> Deoxyguanosine + Phosphate in the cytosol. 5'-nucleotidase (dGMP) (EC 3.1.3.89), encoded by NZ_CP050956_1_1105 or NZ_CP050956_1_141.
- DGTP + H2O -> Deoxyguanosine + Inorganic triphosphate in the cytosol. Nucleoside triphosphate tripolyhydrolase (EC 3.1.5.1), encoded by NZ_CP050956_1_1883.
- Reduced thioredoxin + UDP -> DUDP + H2O + Oxidized thioredoxin in the cytosol. Ribonucleoside-diphosphate reductase (UDP) (EC 1.17.4.1), encoded by NZ_CP050956_1_2002 or NZ_CP050956_1_2515 or NZ_CP050956_1_2978.
- ATP + Reduced thioredoxin -> DATP + H2O + Oxidized thioredoxin in the cytosol. Ribonucleoside triphosphate reductase  ATP (EC 1.17.4.2), encoded by NZ_CP050956_1_1913.
- ATP + Flavodoxin (reduced) - obsolete -> DATP + H2O + Flavodoxin (oxidized) - obsolete in the cytosol. Ribonucleoside-triphosphate reductase (ATP) (flavodoxin), encoded by NZ_CP050956_1_1910 or NZ_CP050956_1_1912 or (NZ_CP050956_1_1910 and NZ_CP050956_1_1912).
- ATP + 2 Flavodoxin reduced + 2 H+ -> DATP + 2 Flavodoxin semi oxidized + H2O in the cytosol. Ribonucleoside-triphosphate reductase (ATP) (flavodoxin), encoded by NZ_CP050956_1_1910 or NZ_CP050956_1_1912 or (NZ_CP050956_1_1910 and NZ_CP050956_1_1912).
- GTP + Reduced thioredoxin -> DGTP + H2O + Oxidized thioredoxin in the cytosol. Ribonucleoside triphosphate reductase  GTP (EC 1.17.4.2), encoded by NZ_CP050956_1_1913.
- GTP + Flavodoxin (reduced) - obsolete -> DGTP + H2O + Flavodoxin (oxidized) - obsolete in the cytosol. Ribonucleoside-triphosphate reductase (GTP) (flavodoxin), encoded by NZ_CP050956_1_1910 or NZ_CP050956_1_1912 or (NZ_CP050956_1_1910 and NZ_CP050956_1_1912).
- 2 Flavodoxin reduced + GTP + 2 H+ -> DGTP + 2 Flavodoxin semi oxidized + H2O in the cytosol. Ribonucleoside-triphosphate reductase (GTP) (flavodoxin), encoded by NZ_CP050956_1_1910 or NZ_CP050956_1_1912 or (NZ_CP050956_1_1910 and NZ_CP050956_1_1912).

Genes: NZ_CP050956_1_141, NZ_CP050956_1_1438, NZ_CP050956_1_246, NZ_CP050956_1_2680, NZ_CP050956_1_3494, NZ_CP050956_1_1866, NZ_CP050956_1_2182, NZ_CP050956_1_247, NZ_CP050956_1_3572, NZ_CP050956_1_2670, NZ_CP050956_1_1035, NZ_CP050956_1_481, NZ_CP050956_1_3313, NZ_CP050956_1_1636, NZ_CP050956_1_2254, NZ_CP050956_1_436, NZ_CP050956_1_1154, NZ_CP050956_1_2015, NZ_CP050956_1_299, NZ_CP050956_1_3514, NZ_CP050956_1_3877, NZ_CP050956_1_3985, NZ_CP050956_1_3640, NZ_CP050956_1_3247, NZ_CP050956_1_3544, NZ_CP050956_1_1657, NZ_CP050956_1_2307, NZ_CP050956_1_3584, NZ_CP050956_1_4148, NZ_CP050956_1_2678, NZ_CP050956_1_1105, NZ_CP050956_1_993, NZ_CP050956_1_1882, NZ_CP050956_1_1474, NZ_CP050956_1_1883, NZ_CP050956_1_497, NZ_CP050956_1_2002, NZ_CP050956_1_2515, NZ_CP050956_1_2978, NZ_CP050956_1_1913, NZ_CP050956_1_1910, NZ_CP050956_1_1912, NZ_CP050956_1_2264, NZ_CP050956_1_1876, NZ_CP050956_1_3620, NZ_CP050956_1_4002